Aliivibrio_sp_A2_bc49_testmultiplegenomes (TheMEMOLab/SalmonMicrobialGenomeAtlas_SMGA): genome-scale metabolic model of an organism or community that the file does not name
File Aliivibrio_sp_A2_bc49_testmultiplegenomes.mat in the GitHub repository TheMEMOLab/SalmonMicrobialGenomeAtlas_SMGA.

The model has 1370 reactions, 1202 metabolites and 947 genes. Metabolites by compartment: cytosol 1074, extracellular space 128.
The model file names no subsystems; reactions are grouped by the subsystem or pathway that their identifiers have in BiGG, VMH, KEGG or MetaCyc, so a group may be only a fragment of its pathway.

Subsystems (reactions, genes):
- Reactions with no subsystem: 318, 246
- Transport: 153, 194
- Exchange/demand reaction: 125, 0
- Purine metabolism: 76, 60
- Pyrimidine metabolism: 64, 34
- Fatty acid biosynthesis: 35, 23
- Glycine, serine and threonine metabolism: 28, 38
- Arginine and proline metabolism: 26, 30
- Porphyrin and chlorophyll metabolism: 23, 17
- Lipopolysaccharide biosynthesis: 21, 22
- Glycolysis / Gluconeogenesis: 19, 29
- Alanine, aspartate and glutamate metabolism: 19, 28
- Phenylalanine, tyrosine and tryptophan biosynthesis: 19, 17
- Ubiquinone and other terpenoid-quinone biosynthesis: 17, 18
- Pentose phosphate pathway: 17, 16
- Cysteine and methionine metabolism: 16, 15
- Amino sugar and nucleotide sugar metabolism: 15, 19
- Histidine metabolism: 15, 13
- Nicotinate and nicotinamide metabolism: 14, 17
- Folate biosynthesis: 14, 13
- Fatty acid elongation: 14, 7
- Pantothenate and CoA biosynthesis: 12, 10
- Vitamin B6 metabolism: 12, 9
- Lysine biosynthesis: 12, 8
- Terpenoid backbone biosynthesis: 12, 10
- Pyruvate metabolism: 11, 12
- Citrate cycle (TCA cycle): 11, 10
- Valine, leucine and isoleucine biosynthesis: 11, 12
- Thiamine metabolism: 10, 9
- Glyoxylate and dicarboxylate metabolism: 9, 9
- Riboflavin metabolism: 9, 7
- Fatty Acid Degradation: 9, 7
- One carbon pool by folate: 9, 7
- Lysine degradation: 8, 8
- biotin biosynthesis I: 8, 12
- Nitrogen metabolism: 7, 11
- Galactose metabolism: 7, 13
- Starch and sucrose metabolism: 7, 5
- Biotin metabolism: 7, 6
- Peptidoglycan biosynthesis: 7, 5
- Exchange and demand reactions: 6, 0
- Glutathione metabolism: 6, 11
- Methane metabolism: 6, 8
- Propanoate metabolism: 6, 10
- molybdenum cofactor biosynthesis: 6, 7
- superpathway of chorismate metabolism: 5, 4
- Glycerophospholipid metabolism: 5, 6
- Streptomycin biosynthesis: 5, 7
- Phenylalanine metabolism: 4, 11
- Valine, leucine and isoleucine degradation: 4, 6
- Fructose and mannose metabolism: 4, 4
- D-Glutamine and D-glutamate metabolism: 3, 3
- Glycerolipid metabolism: 3, 6
- Sulfur metabolism: 3, 6
- Carbon fixation in photosynthetic organisms: 3, 4
- Taurine and hypotaurine metabolism: 2, 3
- Pentose and glucuronate interconversions: 2, 4
- D-Alanine metabolism: 2, 2
- Carbon fixation pathways in prokaryotes: 2, 5
- beta-Alanine metabolism: 2, 2
- Inositol phosphate metabolism: 2, 1
- adenosylcobalamin biosynthesis II (aerobic): 2, 1
- long-chain fatty acid activation: 2, 4
- Lipoic acid metabolism: 2, 1
- glycerol-3-phosphate to cytochrome bo oxidase electron transfer: 2, 5
- Lipid A-core biosynthesis (E. coli K-12): 2, 2
- aerobic respiration I (cytochrome c): 2, 12
- thiazole biosynthesis II (aerobic bacteria): 2, 2
- bis(guanylyl molybdenum cofactor) biosynthesis: 2, 1
- (aminomethyl)phosphonate degradation: 1, 1
- iron reduction and absorption: 1, 0
- pyruvate fermentation to acetate and lactate I: 1, 4
- superoxide radicals degradation: 1, 1
- pentose phosphate pathway (oxidative branch) I: 1, 1
- glycerol degradation V: 1, 1
- Butanoate metabolism: 1, 4
- superpathway of (Kdo)2-lipid A biosynthesis: 1, 1
- sedoheptulose bisphosphate bypass: 1, 1
- L-lysine biosynthesis I: 1, 1
- Aminobenzoate degradation: 1, 1
- Biosynthesis of siderophore group nonribosomal peptides: 1, 2
- Caprolactam degradation: 1, 1
- Cyanoamino acid metabolism: 1, 2
- Tryptophan metabolism: 1, 0
- Tyrosine metabolism: 1, 1
- rubber biosynthesis: 1, 1
- superpathway of purine nucleotides de novo biosynthesis II: 1, 1
- formaldehyde oxidation II (glutathione-dependent): 1, 2
- ophiobolin F biosynthesis: 1, 1
- glycerol degradation I: 1, 1
- S-adenosyl-L-methionine cycle I: 1, 1
- 9-decynoate biosynthesis: 1, 4
- enterobacterial common antigen biosynthesis: 1, 2
- ATP biosynthesis: 1, 9
- superpathway of histidine, purine, and pyrimidine biosynthesis: 1, 1
- sporopollenin precursors biosynthesis: 1, 1
- Biosynthesis of unsaturated fatty acids: 1, 1
- superpathway of methylglyoxal degradation: 1, 1
- spermine and spermidine degradation I: 1, 1
- bis(tungstenpterin) cofactor biosynthesis: 1, 3
- superpathway of phospholipid biosynthesis I (bacteria): 1, 1
- heterolactic fermentation: 1, 1
- S-methyl-5'-thioadenosine degradation III: 1, 1
- base-degraded thiamine salvage: 1, 1
- thiamine diphosphate biosynthesis I (E. coli): 1, 2
- lipoate biosynthesis and incorporation III (Bacillus): 1, 1
- L-lysine degradation VII: 1, 0
- guanylyl molybdenum cofactor biosynthesis: 1, 1
- glycogen degradation I: 1, 1
- UDP-N-acetyl-beta-L-fucosamine biosynthesis: 1, 1
- biotin biosynthesis II: 1, 1
- pyoverdine I biosynthesis: 1, 1
- thiazole biosynthesis I (facultative anaerobic bacteria): 1, 1
- methylerythritol phosphate pathway I: 1, 1
- methanogenesis from H2 and CO2: 1, 2
- prenylated FMNH2 biosynthesis: 1, 1

Biomass reaction GramNegativeBiomass auto biomass: 40.1102 ATP + 35.5403 H2O + 0.00280616 Thiamine diphosphate + 0.00280616 Riboflavin + 0.00280616 Nicotinamide adenine dinucleotide + 0.00280616 Fe2+ + 0.00280616 Iron (Fe3+) + 0.00280616 Nicotinamide adenine dinucleotide phosphate + 0.219088 L-Glutamate + 0.219088 L-Glutamine + 0.00280616 Reduced glutathione + 0.00280616 Coenzyme A + 0.0908319 UTP + 0.00280616 FMN + 0.00280616 Flavin adenine dinucleotide oxidized + 0.00280616 Pyridoxal 5'-phosphate + 0.127801 L-Methionine + 0.00280616 S-Adenosyl-L-methionine + 0.179456 L-Serine + 0.427934 L-Alanine + 0.00280616 Protoheme + 0.135407 GTP + 0.200831 L-Aspartate + 0.50987 Glycine + 0.00280616 UDP-N-acetyl-D-glucosamine + 0.285438 L-Lysine + 0.200831 L-Asparagine + 0.0841036 CTP + 0.00280616 Sulfate + 0.246697 L-Arginine + 0.0472019 L-Tryptophan + 0.154519 L-Phenylalanine + 0.120677 L-Tyrosine + 0.211073 L-Threonine + 0.0761465 L-Cysteine + 0.00280616 5,6,7,8-Tetrahydrofolate + 0.00280616 10-Formyltetrahydrofolate + 0.00280616 5-Methyltetrahydrofolate + 0.00280616 Biotin + 0.0194833 DATP + 0.00280616 Putrescine + 0.0792636 L-Histidine + 0.352233 L-Valine + 0.184355 L-Proline + 0.00280616 Adenosylcobalamin + 0.0125616 DGTP + 0.0194833 DTTP + 0.0125616 DCTP + 0.00280616 Siroheme + 0.0250106 Undecaprenyl diphosphate + 0.00280616 Zinc + 0.00280616 Spermidine + 0.00280616 Potassium + 0.375389 L-Leucine + 0.241799 L-Isoleucine + 0.00280616 ACP + 0.00280616 Calcium + 0.00280616 Copper + 0.00280616 Manganese + 0.0311453 Phosphatidylethanolamine (dioctadecanoyl, n-C18:0) + 0.0311453 Phosphatidylglycerol (dioctadecanoyl, n-C18:0) + 0.00280616 Chloride + 0.00280616 Co2+ + 0.00280616 Ubiquinone-8 + 0.00280616 Menaquinone 8 + 0.00280616 2-Demethylmenaquinone 8 + 0.0250106 Core oligosaccharide lipid A + 0.00280616 Magnesium + 0.0250106 PGP + 0.0311453 Cardiolipin (tetraoctadecanoyl, n-C18:0) + proteinsynth + dnarep + rnatrans => 40 H+ + 40 ADP + 39.9972 Phosphate + Biomass: total + 0.484608 Diphosphate + 0.00280616 5,6-Dimethylbenzimidazole + 0.00280616 Cobinamide + 0.00280616 Apoprotein + 0.0250106 PGPm1